Phenylobacterium-zucineum (paromita98/RECONSTRUCTION-OF-GENOME-SCALE-METABOLIC-MODEL): D-sorbitol degradation I
Organism: Phenylobacterium zucineum
5 reactions and 1 gene.

reaction | equation | compartment | EC | gene rule | PMID
rxn00634_c0: D-Glucitol:NAD+ 2-oxidoreductase | NAD + Sorbitol ⇌ H+ + NADH + D-Fructose | cytosol | 1.1.1.14 | - | -
rxn00547_c0: ATP:D-fructose 6-phosphotransferase | ATP + D-Fructose → H+ + ADP + D-fructose-6-phosphate | cytosol | 2.7.1.4 | NC_011144_1_1485129_1484275 | -
rxn15081_c0: ATP:D-fructose 6-phosphotransferase | ATP + D-Fructose → H+ + ADP + 6-O-phosphonato-beta-D-fructofuranose | cytosol | 2.7.1.4 | NC_011144_1_1485129_1484275 | -
rxn04943_c0: L-iditol:NAD+ 2-oxidoreductase | NAD + L-Iditol ⇌ H+ + NADH + L-Sorbose | cytosol | 1.1.1.14 | - | -
rxn15435_c0: ATP:D-fructose 6-phosphotransferase | ATP + FRUCTOSE → H+ + ADP + 6-O-phosphonato-beta-D-fructofuranose | cytosol | 2.7.1.4 | NC_011144_1_1485129_1484275 | -